Phenylalanine, tyrosine and tryptophan biosynthesis in Parvimonas micra (metagenomic species pangenome msp_1234)
Subsystem of Gut microbiome atlas model msp_1234, a genome-scale metabolic model of Parvimonas micra (metagenomic species pangenome msp_1234). It holds 9 reactions.
The model file names no subsystems; reactions are grouped by the subsystem or pathway that their identifiers have in BiGG, VMH, KEGG or MetaCyc, so a group may be only a fragment of its pathway.

- L-Serine + indol → H2O + L-Tryptophan in the cytosol. L-Serine hydro-lyase (adding indoleglycerol-phosphate) (EC 4.2.1.20), no gene assigned.
- H2O + Phosphoenolpyruvate + D-Erythrose4-phosphate → Phosphate + H+ + DAHP in the cytosol. Phosphoenolpyruvate:D-erythrose-4-phosphate (EC 2.5.1.54, 4.1.2.15), no gene assigned.
- DAHP → Phosphate + H+ + 5-Dehydroquinate in the cytosol. 2-Dehydro-3-deoxy-D-arabino-heptonate 7-phosphate phosphate-lyase (EC 4.2.3.4, 4.6.1.3), no gene assigned.
- Glyceraldehyde3-phosphate + indol → Indoleglycerol phosphate in the cytosol. (1S,2R)-1-C-(indol-3-yl)glycerol 3-phosphate (EC 4.1.2.8, 4.2.1.20), no gene assigned.
- ATP + Shikimate → ADP + 3-phosphoshikimate in the cytosol. ATP:shikimate 3-phosphotransferase (EC 2.7.1.71), no gene assigned.
- Phosphoenolpyruvate + 3-phosphoshikimate ⇌ Phosphate + H+ + 5-O--1-Carboxyvinyl-3-phosphoshikimate in the cytosol. Phosphoenolpyruvate:3-phosphoshikimate (EC 2.5.1.19), no gene assigned.
- 5-O--1-Carboxyvinyl-3-phosphoshikimate → Phosphate + H+ + Chorismate in the cytosol. 5-O-(1-Carboxyvinyl)-3-phosphoshikimate phosphate-lyase (EC 4.2.3.5), no gene assigned.
- Chorismate → Prephenate in the cytosol. Chorismate pyruvatemutase (EC 5.4.99.5), no gene assigned.
- NAD + Prephenate → NADH + CO2 + p-hydroxyphenylpyruvate in the cytosol. Prephenate:NAD+ oxidoreductase(decarboxylating) (EC 1.3.1.12, 1.3.1.43, 1.3.1.52), no gene assigned.